Transport, extracellular in an organism or community that the file does not name
Subsystem of SRR9275404.asm1 (Gibbons-Lab/2021_microbiome_course_data), a genome-scale metabolic model of an organism or community that the file does not name. It holds 43 reactions and 29 genes.
The model file names no subsystems; reactions are grouped by the subsystem or pathway that their identifiers have in BiGG, VMH, KEGG or MetaCyc, so a group may be only a fragment of its pathway.

- Acetaldehyde [extracellular space] <-> Acetaldehyde [cytosol]. Acetaldehyde reversible transport, spontaneous (no gene).
- L-Alanine [extracellular space] + H+ [extracellular space] -> L-Alanine [cytosol] + H+ [cytosol]. L alanine reversible transport via proton symport, encoded by k141_0_71.
- L-Alanine [extracellular space] + Sodium [extracellular space] -> L-Alanine [cytosol] + Sodium [cytosol]. Alanine-Sodium symporter, encoded by k141_0_71 or k141_100_27 or k141_72_180.
- L-Arginine [extracellular space] + H+ [extracellular space] -> L-Arginine [cytosol] + H+ [cytosol]. L arganine reversible transport via proton symport, encoded by k141_72_180.
- L-Arginine [extracellular space] <-> L-Arginine [cytosol]. ARGtiDF, encoded by k141_72_180.
- L-Asparagine [extracellular space] + Sodium [extracellular space] -> L-Asparagine [cytosol] + Sodium [cytosol]. L-asparagine transport in via sodium symport, encoded by k141_100_27.
- Benzoate [extracellular space] <-> Benzoate [cytosol]. Benzoate transport (diffusion), spontaneous (no gene).
- ATP [cytosol] + 2 Calcium [cytosol] + H2O [cytosol] -> ADP [cytosol] + 2 Calcium [extracellular space] + H+ [extracellular space] + Phosphate [cytosol]. CAATPS, encoded by k141_49_1.
- CO2 [extracellular space] <-> CO2 [cytosol]. CO2 transporter via diffusion, spontaneous (no gene).
- ATP [cytosol] + Deoxyribose [extracellular space] + H2O [cytosol] -> ADP [cytosol] + Deoxyribose [cytosol] + H+ [cytosol] + Phosphate [cytosol]. Deoxyribose transport via ABC system, encoded by k141_133_11.
- H+ [extracellular space] + D-Lactate [extracellular space] -> H+ [cytosol] + D-Lactate [cytosol]. D lactate transport via proton symport, encoded by k141_137_18.
- Ethanolamine [extracellular space] <-> Ethanolamine [cytosol]. Ethanolamine transport via diffusion  extracellular, no gene assigned.
- Fe2+ [extracellular space] -> Fe2+ [cytosol]. Iron  II  transport, encoded by k141_113_65 or k141_116_69 or k141_137_28 or k141_15_22 or k141_19_88.
- Glycolaldehyde [extracellular space] <-> Glycolaldehyde [cytosol]. Glycoaldehydye reversible transport, no gene assigned.
- D-Glucose [extracellular space] + H+ [extracellular space] -> D-Glucose [cytosol] + H+ [cytosol]. D-glucose transport in via proton symport, encoded by k141_58_22 or k141_78_31.
- Glycolate [extracellular space] <-> Glycolate [cytosol]. Glycolate transport via diffusion, no gene assigned.
- Glycolate [extracellular space] + H+ [extracellular space] -> Glycolate [cytosol] + H+ [cytosol]. Glycolate transport via proton symport, reversible, encoded by k141_137_18.
- Glycine [extracellular space] + H+ [extracellular space] -> Glycine [cytosol] + H+ [cytosol]. Glycine reversible transport via proton symport, encoded by k141_0_71.
- Glycine [extracellular space] + Sodium [extracellular space] -> Glycine [cytosol] + Sodium [cytosol]. Glycine transport via sodium symport, encoded by k141_100_27.
- Guanine [extracellular space] <-> Guanine [cytosol]. Guanine transport, encoded by k141_15_73.
- H2O [extracellular space] <-> H2O [cytosol]. H2O transport via diffusion, encoded by k141_66_59 or k141_78_31 (can also be spontaneous).
- H+ [extracellular space] + Potassium [extracellular space] -> H+ [cytosol] + Potassium [cytosol]. Potassium reversible transport  via proton symport, encoded by k141_38_84 or (k141_38_83 and k141_38_84).
- H+ [extracellular space] + Lactose [extracellular space] -> H+ [cytosol] + Lactose [cytosol]. Lactose transport via proton symport, no gene assigned.
- L-Lysine [extracellular space] <-> L-Lysine [cytosol]. LYStiDF, encoded by k141_72_180.
- H+ [extracellular space] + L-Lactate [extracellular space] -> H+ [cytosol] + L-Lactate [cytosol]. L lactate reversible transport via proton symport, encoded by k141_137_18.
- Nicotinate [extracellular space] <-> Nicotinate [cytosol]. Nicotinic acid transport, no gene assigned.
- Sodium [extracellular space] -> Sodium [cytosol]. Sodium transport (uniport), encoded by k141_66_59 or k141_78_31.
- H+ [extracellular space] + Sodium [cytosol] -> H+ [cytosol] + Sodium [extracellular space]. Sodium proton antiporter  HNA is 11, encoded by k141_104_3 or k141_72_78 or k141_73_57 or k141_99_59.
- Nicotinamide [extracellular space] <-> Nicotinamide [cytosol]. Nicotinamide acid uptake, no gene assigned.
- Ammonium [extracellular space] <-> Ammonium [cytosol]. Ammonia reversible transport, encoded by k141_99_166.
- Nitric oxide [extracellular space] <-> Nitric oxide [cytosol]. NO transport (diffusion), no gene assigned.
- Octadecenoate (n-C18:1) [extracellular space] <-> Octadecenoate (n-C18:1) [cytosol]. Octadecenoate  n C181  transport in via uniport, no gene assigned.
- Ornithine [extracellular space] <-> Ornithine [cytosol]. Ornithine transport via diffusion, encoded by k141_72_180.
- Protoheme [extracellular space] <-> Protoheme [cytosol]. Heme transport, no gene assigned.
- H+ [extracellular space] + Phosphate [extracellular space] -> H+ [cytosol] + Phosphate [cytosol]. Phosphate reversible transport via symport, encoded by k141_137_23.
- H+ [extracellular space] + L-Proline [extracellular space] -> H+ [cytosol] + L-Proline [cytosol]. L proline reversible transport via proton symport, encoded by k141_130_66.
- Sodium [extracellular space] + L-Proline [extracellular space] -> Sodium [cytosol] + L-Proline [cytosol]. Na+/Proline-L symporter, encoded by k141_116_27.
- H+ [extracellular space] + Spermidine [cytosol] -> H+ [cytosol] + Spermidine [extracellular space]. Spermidine transport in via proton antiport, encoded by k141_58_22.
- H+ [extracellular space] + Succinate [extracellular space] -> H+ [cytosol] + Succinate [cytosol]. Succinate transport via proton symport, encoded by k141_66_61.
- Thymine [extracellular space] <-> Thymine [cytosol]. Thymine reversible transport via facilated diffusion, encoded by k141_15_73.
- Uracil [extracellular space] <-> Uracil [cytosol]. Uracil transport via facilated diffusion, encoded by k141_138_69 or k141_15_73.
- Urea [extracellular space] <-> Urea [cytosol]. Urea transport via facilitate diffusion, encoded by k141_66_59 or k141_78_31.
- D-Xylose [extracellular space] <-> D-Xylose [cytosol]. D xylose reversible transport, encoded by k141_10_47 or k141_11_11.